# Cardiolipin Biosynthesis CL(10:0/11:0/i-14:0/i-15:0) (SMP0176303, PW177995)

Organism: Homo sapiens
Category: Metabolic

## Summary
Cardiolipin (CL) is an important component of the inner mitochondrial membrane where it constitutes about 20% of the total lipid composition. It is essential for the optimal function of numerous enzymes that are involved in mitochondrial energy metabolism (Wikipedia). Cardiolipin biosynthesis occurs mainly in the mitochondria, but there also exists an alternative synthesis route for CDP-diacylglycerol that takes place in the endoplasmic reticulum. This second route may supplement this pathway. All membrane-localized enzymes are coloured dark green in the image. First, dihydroxyacetone phosphate (or glycerone phosphate) from glycolysis is used by the cytosolic enzyme glycerol-3-phosphate dehydrogenase [NAD(+)] to synthesize sn-glycerol 3-phosphate. Second, the mitochondrial outer membrane enzyme glycerol-3-phosphate acyltransferase esterifies an acyl-group to the sn-1 position of sn-glycerol 3-phosphate to form 1-acyl-sn-glycerol 3-phosphate (lysophosphatidic acid or LPA). Third, the enzyme 1-acyl-sn-glycerol-3-phosphate acyltransferase converts LPA into phosphatidic acid (PA or 1,2-diacyl-sn-glycerol 3-phosphate) by esterifying an acyl-group to the sn-2 position of the glycerol backbone. PA is then transferred to the inner mitochondrial membrane to continue cardiolipin synthesis. Fourth, magnesium-dependent phosphatidate cytidylyltransferase catalyzes the conversion of PA into CDP-diacylglycerol. Fifth, CDP-diacylglycerol--glycerol-3-phosphate 3-phosphatidyltransferase synthesizes phosphatidylglycerophosphate (PGP). Sixth, phosphatidylglycerophosphatase and protein-tyrosine phosphatase dephosphorylates PGP to form phosphatidylglycerol (PG). Last, cardiolipin synthase catalyzes the synthesis of cardiolipin by transferring a phosphatidyl group from a second CDP-diacylglycerol to PG. It requires a divalent metal cation cofactor.

## Reactions among these elements
1. Dihydroxyacetone phosphate + NADH => Glycerol 3-phosphate + NAD; catalyst: Glycerol-3-phosphate dehydrogenase [NAD(+)], cytoplasmic (GPD1)
2. Decanoyl-CoA + Glycerol 3-phosphate => Coenzyme A + LysoPA(10:0/0:0); catalyst: Glycerol-3-phosphate acyltransferase (GPAM), glycerol-3-phosphate acyltransferase

## Proteins
Glycerol-3-phosphate dehydrogenase [NAD(+)], cytoplasmic (GPD1, P21695); 1-Acyl-sn-glycerol-3-phosphate acyltransferase epsilon (AGPAT5, Q9NUQ2); Phosphatidate cytidylyltransferase 2 (CDS2, O95674); CDP-diacylglycerol--glycerol-3-phosphate 3-phosphatidyltransferase, mitochondrial (PGS1, Q32NB8); Phosphatidylglycerophosphatase and protein-tyrosine phosphatase 1 (PTPMT1, Q8WUK0); Cardiolipin synthase (CRLS1, Q9UJA2); Glycerol-3-phosphate acyltransferase

## Genes in the diagram
GPAM

## Metabolites
CDP-DG(i-14:0/i-15:0); Coenzyme A; Cytidine monophosphate; Cytidine triphosphate; Decanoyl-CoA; Dihydroxyacetone phosphate; Glycerol 3-phosphate; Hydrogen Ion; LysoPA(10:0/0:0); NAD; NADH; PG(16:0/16:0); Phosphate; Pyrophosphate; Undecanoyl-CoA; Water

## References
PMID 16678169, PMID 21173190, PMID 22409430, PMID 18238778, PMID 16460752, PMID 24549054, PMID 7772607, PMID 14702039, PMID 17974005